One subsystem of AGORA2 Cronobacter sakazakii SP291, a genome-scale metabolic model of Cronobacter sakazakii SP291, version 2.01: 11 reactions and 13 genes.

- N-Acetyl-D-galactosaminyl-1,4-beta-N-acetylneuraminyl-2,3-alpha-D- galactosyl-1,4-beta-D-glucosylceramide + H2O ⇌ N-acetylneuraminate + GA2 in the cytosol. N-Acetyl-D-galactosaminyl-(N-acetylneuraminyl)-D-galactosyl-D-glucosylceramide Hydrolase, encoded by WP_015386499.1 or CSSP291_RS02405 or WP_015386773.1 or WP_004385939.1 or CSSP291_RS11945.
- beta-D-Galactosyl-1,4-beta-D-glucosylceramide + N-acetylneuraminate ⇌ alpha-N-acetylneuraminosyl-(2->3)-beta-D-galactosyl-(1->4)-beta-D-glucosylceramide(1-) + H2O in the cytosol. (N-Acetylneuraminyl)-D-galactosyl-D-glucosylceramide hydrolase, encoded by WP_015386499.1 or CSSP291_RS02405 or WP_015386773.1 or CSSP291_RS11945 or WP_004385939.1.
- beta-D-Galactosyl-1,4-beta-D-glucosylceramide + H2O ⇌ D-Galactose + D-glucosyl-N-acylsphingosine in the cytosol. beta-D-Galactosyl-1,4-beta-D-glucosylceramide galactohydrolase, encoded by CSSP291_RS15700 or CSSP291_RS14100 or CSSP291_RS04415 or WP_004387101.1.
- beta-D-Galactosyl-1,4-beta-D-glucosylceramide + H2O ⇌ beta D-Galactose + D-glucosyl-N-acylsphingosine in the cytosol. beta-D-Galactosyl-1,4-beta-D-glucosylceramide galactohydrolase, encoded by WP_004387101.1 or CSSP291_RS15700 or CSSP291_RS14100 or CSSP291_RS04415.
- ceramide 1-phosphate(2-) + H2O → N-acylsphingosine + phosphate in the cytosol. Phosphatidate Phosphatase (EC 3.1.3.4), encoded by otsB.
- H2O + sphingosine 1-phosphate(1-) → phosphate + sphingosine(1+) in the cytosol. Phosphatidate Phosphatase (EC 3.1.3.4), encoded by otsB.
- H2O + sphingomyelin betaine → choline phosphate(1-) + N-acylsphingosine + H+ in the cytosol. Sphingomyelin Phosphodiesterase (EC 3.1.4.12), encoded by CSSP291_RS00995 or WP_004387559.1.
- Phosphodimethylethanolamine + S-Adenosyl-L-methionine ⇌ S-Adenosyl-L-homocysteine + choline phosphate(1-) in the cytosol. S-Adenosyl-L-Methionine:Phosphodimethylethanolamine N-Methyltransferase (EC 2.1.1.103), encoded by WP_015387081.1.
- N-methylethanolaminium phosphate(1-) + S-Adenosyl-L-methionine ⇌ Phosphodimethylethanolamine + S-Adenosyl-L-homocysteine + 2 H+ in the cytosol. S-Adenosyl-L-Methionine:Methylethanolamine Phosphate N-Methyltransferase (EC 2.1.1.103), encoded by WP_015387081.1.
- N-acetylneuraminosyl-D-galactosyl-N-acetyl-D-galactosaminyl-(N-acetylneuraminosyl)-D-galactosyl-D-glucosylceramide dianion + H2O → N-acetylneuraminate + ganglioside GM1 in the cytosol. Sialidase, Cytosol (Neu2), encoded by WP_015386499.1 or CSSP291_RS02405 or WP_015386773.1 or CSSP291_RS11945 or WP_004385939.1.
- H2O + (2S,3R)-2-azaniumyl-3-hydroxyoctadecyl phosphate → phosphate + sphinganine(1+) in the cytosol. 3-Sn-Phosphatidate Phosphohydrolase Sphingolipid Metabolism (EC 3.1.3.4), encoded by otsB.

Genes: WP_015386499.1, CSSP291_RS02405, WP_015386773.1, WP_004385939.1, CSSP291_RS11945, CSSP291_RS15700, CSSP291_RS14100, CSSP291_RS04415, WP_004387101.1, otsB, CSSP291_RS00995, WP_004387559.1, WP_015387081.1

Subsystem: Sphingolipid metabolism